One subsystem of KBase model GCF_000953195.1, a genome-scale metabolic model of Acholeplasma oculi: 18 reactions and 1 gene.
The model file names no subsystems; reactions are grouped by the subsystem or pathway that their identifiers have in BiGG, VMH, KEGG or MetaCyc, so a group may be only a fragment of its pathway.

1. (R)-3-Hydroxytetradecanoly-[acyl-carrier-protein]:UDP-N-acetyl-glucosamine 3-O-(3-hydroxytetradecanoyl)transferase, EC 2.3.1.129
   UDP-N-acetylglucosamine + H+ + HMA → UDP-3-O-(beta-hydroxymyristoyl)-N-acetylglucosamine + ACP  (cytosol)

2. UDP-3-O-[(3R)-3-hydroxymyristoyl]-N-acetylglucosamine amidohydrolase, EC 3.5.1.108
   H2O + UDP-3-O-(beta-hydroxymyristoyl)-N-acetylglucosamine → Acetate + UDP-3-O-(beta-hydroxymyristoyl)-D-glucosamine  (cytosol)

3. (3R)-3-hydroxymyristoyl-[acyl-carrier protein]:UDP-3-O-[(3R)-3-hydroxymyristoyl]-alpha-D-glucosamine N-acetyltransferase, EC 2.3.1.191
   UDP-3-O-(beta-hydroxymyristoyl)-D-glucosamine + HMA → UDP-2,3-bis(3-hydroxytetradecanoyl)glucosamine + ACP  (cytosol)

4. UDP-2,3-bis(3-hydroxytetradecanoyl)glucosamine:2,3-bis-(3-hydroxytetradecanoyl)-alpha-D-glucosaminyl-1-phosphate 2,3-bis(3-hydroxytetradecanoyl)-glucosaminyltransferase, EC 2.4.1.182
   UDP-2,3-bis(3-hydroxytetradecanoyl)glucosamine + Lipid X → UDP + Lipid A disaccharide  (cytosol)

5. ATP:2,3,2',3'-tetrakis(3-hydroxytetradecanoyl)-D-glucosaminyl-beta-D-1,6-glucosaminyl-alpha-phosphate 4-O'-phosphotransferase, EC 2.7.1.130
   ATP + Lipid A disaccharide → ADP + H+ + Lipid IV(A)  (cytosol)

6. CMP-3-deoxy-D-manno-oct-2-ulosonate:lipid IVA 3-deoxy-D-manno-oct-2-ulosonate transferase, EC 2.4.99.12
   CMP-KDO + Lipid IV(A) → CMP + H+ + KDO-lipid IV(A)  (cytosol)

7. CMP-3-deoxy-D-manno-oct-2-ulosonate:(KDO)-lipid IVA 3-deoxy-D-manno-oct-2-ulosonate transferase, EC 2.4.99.13
   CMP-KDO + KDO-lipid IV(A) → CMP + H+ + kdo2-lipid iva  (cytosol)

8. Endotoxin Synthesis (lauroyl transferase), EC 2.3.1.-, 2.3.1.241
   kdo2-lipid iva + Dodecanoyl-ACP → Lauroyl-KDO2-lipid IV(A) + ACP  (cytosol)

9. Endotoxin Synthesis (myristoyl transferase), EC 2.3.1.-
   Lauroyl-KDO2-lipid IV(A) + Myristoyl-ACP → kdo2-lipid a + ACP  (cytosol)

10. UDP-2,3-bis[(3R)-3-hydroxymyristoyl]-alpha-D-glucosamine 2,3-bis[(3R)-3-hydroxymyristoyl]-beta-D-glucosaminyl 1-phosphate phosphohydrolase, EC 3.6.1.54
   H2O + UDP-2,3-bis(3-hydroxytetradecanoyl)glucosamine → 2 H+ + UMP + Lipid X  (cytosol)

11. phosphoenolpyruvate:D-arabinose-5-phosphate C-(1-carboxyvinyl)transferase (phosphate-hydrolysing, 2-carboxy-2-oxoethyl-forming), EC 2.5.1.55, 4.1.2.16
   H2O + Phosphoenolpyruvate + D-Arabinose5-phosphate → Phosphate + 3-Deoxy-D-manno-octulosonate8-phosphate  (cytosol)

12. 3-Deoxy-D-manno-octulosonate-8-phosphate 8-phosphohydrolase, EC 3.1.3.45
   H2O + 3-Deoxy-D-manno-octulosonate8-phosphate → Phosphate + KDO  (cytosol)

13. CTP:3-deoxy-D-manno-octulosonate cytidylyltransferase, EC 2.7.7.38
   CTP + KDO → PPi + H+ + CMP-KDO  (cytosol)

14. D-glycero-beta-D-manno-heptose-7-phosphate aldose-ketose-isomerase, EC 5.3.1.28
   Sedoheptulose7-phosphate → D-Glycero-D-manno-heptose7-phosphate  (cytosol)

15. ATP:D-glycero-beta-D-manno-heptose 7-phosphate 1-phosphotransferase, EC 2.7.1.167
   ATP + D-Glycero-D-manno-heptose7-phosphate → ADP + H+ + D-Glycero-D-manno-heptose1-7-bisphosphate  (cytosol)

16. D-glycero-beta-D-manno-heptose 1,7-bisphosphate 7-phosphohydrolase, EC 3.1.3.82
   H2O + D-Glycero-D-manno-heptose1-7-bisphosphate → Phosphate + D-Glycero-D-manno-heptose1-phosphate  (cytosol)
   Genes: VV22_RS02300

17. ATP:D-glycero-beta-D-manno-heptose 1-phosphate adenylyltransferase, EC 2.7.7.70
   ATP + D-Glycero-D-manno-heptose1-phosphate → PPi + ADP-D-glycero-D-manno-heptose  (cytosol)

18. ADP-D-glycero-D-manno-heptose 6-epimerase, EC 5.1.3.20
   ADP-D-glycero-D-manno-heptose → ADP-L-glycero-D-manno-heptose  (cytosol)

Subsystem: Lipopolysaccharide biosynthesis